Cardiolipin Biosynthesis CL(a-13:0/14:0/i-17:0/22:0) (SMP0230818)

Organism: Homo sapiens
Category: Metabolite Pathway / Metabolic

Summary
Cardiolipin (CL) is an important component of the inner mitochondrial membrane where it constitutes about 20% of the total lipid composition. It is essential for the optimal function of numerous enzymes that are involved in mitochondrial energy metabolism (Wikipedia). Cardiolipin biosynthesis occurs mainly in the mitochondria, but there also exists an alternative synthesis route for CDP-diacylglycerol that takes place in the endoplasmic reticulum. This second route may supplement this pathway. All membrane-localized enzymes are coloured dark green in the image. First, dihydroxyacetone phosphate (or glycerone phosphate) from glycolysis is used by the cytosolic enzyme glycerol-3-phosphate dehydrogenase [NAD(+)] to synthesize sn-glycerol 3-phosphate. Second, the mitochondrial outer membrane enzyme glycerol-3-phosphate acyltransferase esterifies an acyl-group to the sn-1 position of sn-glycerol 3-phosphate to form 1-acyl-sn-glycerol 3-phosphate (lysophosphatidic acid or LPA). Third, the enzyme 1-acyl-sn-glycerol-3-phosphate acyltransferase converts LPA into phosphatidic acid (PA or 1,2-diacyl-sn-glycerol 3-phosphate) by esterifying an acyl-group to the sn-2 position of the glycerol backbone. PA is then transferred to the inner mitochondrial membrane to continue cardiolipin synthesis. Fourth, magnesium-dependent phosphatidate cytidylyltransferase catalyzes the conversion of PA into CDP-diacylglycerol. Fifth, CDP-diacylglycerol--glycerol-3-phosphate 3-phosphatidyltransferase synthesizes phosphatidylglycerophosphate (PGP). Sixth, phosphatidylglycerophosphatase and protein-tyrosine phosphatase dephosphorylates PGP to form phosphatidylglycerol (PG). Last, cardiolipin synthase catalyzes the synthesis of cardiolipin by transferring a phosphatidyl group from a second CDP-diacylglycerol to PG. It requires a divalent metal cation cofactor.

Reactions among these elements
1. Dihydroxyacetone phosphate + NADH => Glycerol 3-phosphate + NAD; enzyme: Glycerol-3-phosphate dehydrogenase [NAD(+)], cytoplasmic (GPD1)
2. Anteisotridecanoyl-CoA + Glycerol 3-phosphate => Coenzyme A + LysoPA(a-13:0/0:0); enzyme: Glycerol-3-phosphate acyltransferase (GPAM)

Proteins
Glycerol-3-phosphate dehydrogenase [NAD(+)], cytoplasmic (GPD1, P21695); 1-Acyl-sn-glycerol-3-phosphate acyltransferase epsilon (AGPAT5, Q9NUQ2); Phosphatidate cytidylyltransferase 2 (CDS2, O95674); CDP-diacylglycerol--glycerol-3-phosphate 3-phosphatidyltransferase, mitochondrial (PGS1, Q32NB8); Phosphatidylglycerophosphatase and protein-tyrosine phosphatase 1 (PTPMT1, Q8WUK0); Cardiolipin synthase (CRLS1, Q9UJA2); Glycerol-3-phosphate acyltransferase

Genes in the diagram
GPAM

Metabolites
Anteisotridecanoyl-CoA; Coenzyme A; Cytidine monophosphate; Cytidine triphosphate; Dihydroxyacetone phosphate; Glycerol 3-phosphate; Hydrogen Ion; LysoPA(a-13:0/0:0); NAD; NADH; PG(16:0/16:0); Phosphate; Pyrophosphate; Tetradecanoyl-CoA ; Water

References
PMID 16678169, PMID 21173190, PMID 22409430, PMID 18238778, PMID 24549054, PMID 7772607, PMID 14702039, PMID 17974005